A KEGG organism pathway
Organism: Microbacterium sp. HA-8 (Prokaryotes > Bacteria > Actinomycetota > Microbacterium)
Projected from a reference pathway through KEGG orthologs, so not all of it need apply to this organism.

Genes:
  AB2L57_16015: AMP-binding protein [K15868; EC 6.2.1.7]

Name of this pathway: Secondary bile acid biosynthesis - Microbacterium sp. HA-8
KEGG pathway mici00121
Class: Metabolism > Lipid metabolism
